One subsystem of H. lacustris strain haep (asaldivar93/haematococcus_lacustris), a genome-scale metabolic model of an organism or community that the file does not name: 7 reactions and 2 genes.

1. 10-Formyltetrahydrofolate:L-glutamate ligase (ADP-forming), EC 6.3.2.17
   10-Formyltetrahydrofolate + ATP + L-Glutamate → 10-Formyltetrahydrofolyl L-glutamate + ADP + Phosphate  (mitochondrion)
   Genes: KAL6756921.1

2. 2-Amino-4-hydroxy-6-(erythro-1,2,3-trihydroxypropyl) dihydropteridine triphosphate phosphohydrolase (alkaline optimum), EC 3.1.3.1
   2-Amino-4-hydroxy-6-(erythro-1,2,3-trihydroxypropyl)dihydropteridinetriphosphate + 3 H2O → 2-Amino-4-hydroxy-6-(D-erythro-1,2,3-trihydroxypropyl)-7,8-dihydropteridine + H+ + 3 Phosphate  (cytoplasm)

3. 2-Amino-4-hydroxy-6-(D-erythro-1,2,3-trihydroxypropyl)-7,8-dihydropteridine glycolaldehyde-lyase
   2-Amino-4-hydroxy-6-(D-erythro-1,2,3-trihydroxypropyl)-7,8-dihydropteridine ⇌ 2-Amino-4-hydroxy-6-hydroxymethyl-7,8-dihydropteridine + Glycolaldehyde  (cytoplasm)

4. 2-Amino-4-hydroxy-6-hydroxymethyl-7,8-dihydropteridine:4-aminobenzoate 2-amino-4-hydroxydihydropteridine-6-methenyltransferase
   2-Amino-4-hydroxy-6-hydroxymethyl-7,8-dihydropteridine + 4-Aminobenzoate → Dihydropteroate + H2O  (cytoplasm)
   Genes: KAL6758375.1

5. ATP:2-amino-4-hydroxy-6-hydroxymethyl-7,8-dihydropteridine 6'-pyrophosphotransferase
   2-Amino-4-hydroxy-6-hydroxymethyl-7,8-dihydropteridine + ATP → 2-Amino-7,8-dihydro-4-hydroxy-6-(diphosphooxymethyl)pteridine + AMP  (cytoplasm)
   Genes: KAL6758375.1

6. 2-Amino-4-hydroxy-6-hydroxymethyl-7,8-dihydropteridine-diphosphate:4-aminobenzoate 2-amino-4-hydroxydihydropteridine-6-methenyltransferase, EC 2.5.1.15
   2-Amino-7,8-dihydro-4-hydroxy-6-(diphosphooxymethyl)pteridine + 4-Aminobenzoate → Dihydropteroate + H+ + Diphosphate  (cytoplasm)
   Genes: KAL6758375.1

7. Dihydroneopterin monophosphate dephosphorylase, EC 3.6.1, 3.6.1.-
   Dihydroneopterin phosphate + H2O → 2-Amino-4-hydroxy-6-(D-erythro-1,2,3-trihydroxypropyl)-7,8-dihydropteridine + Phosphate  (cytoplasm)

Subsystem: G_Folate biosynthesis